One subsystem of iCN718 strain model 470.1345, a genome-scale metabolic model of Acinetobacter baumannii strain 470.1345: 7 reactions and 30 genes.

reaction | equation | compartment | EC | gene rule | PMID
NADH dehydrogenase (ubiquinone-8 ) | H+ + NADH + Ubiquinone-8 => NAD+ + Ubiquinol-8 | cytosol | - | (ABAYE3048 and ABAYE3049 and ABAYE3050 and ABAYE3051 and ABAYE3052 and ABAYE3053 and ABAYE3054 and ABAYE3055 and ABAYE3056 and ABAYE3057 and ABAYE3058 and ABAYE3059 and ABAYE3060) and (ABAYE0977 or ABAYE1736) | -
NADH dehydrogenase (menaquinone-8 & 0 protons) | H+ + Menaquinone 8 + NADH => Menaquinol 8 + NAD+ | cytosol | - | (ABAYE3048 and ABAYE3049 and ABAYE3050 and ABAYE3051 and ABAYE3052 and ABAYE3053 and ABAYE3054 and ABAYE3055 and ABAYE3056 and ABAYE3057 and ABAYE3058 and ABAYE3059 and ABAYE3060) and (ABAYE0977 or ABAYE1736) | -
NADH dehydrogenase (demethylmenaquinone-8 & 0 protons) | 2-Demethylmenaquinone 8 + H+ + NADH => 2-Demethylmenaquinol 8 + NAD+ | cytosol | - | (ABAYE3048 and ABAYE3049 and ABAYE3050 and ABAYE3051 and ABAYE3052 and ABAYE3053 and ABAYE3054 and ABAYE3055 and ABAYE3056 and ABAYE3057 and ABAYE3058 and ABAYE3059 and ABAYE3060) and (ABAYE0977 or ABAYE1736) | -
Succinate dehyrdogenase | FADH2 + Ubiquinone-8 => FAD + Ubiquinol-8 | cytosol | - | ABAYE0774 and ABAYE0775 and ABAYE0776 and sdhB | -
Cytochrome oxidase bd (ubiquinol-8: 2 protons) | 2 H+ [cytosol] + 0.5 O2 [cytosol] + Ubiquinol-8 [cytosol] => H2O [cytosol] + 2 H+ [extracellular space] + Ubiquinone-8 [cytosol] | several | - | ABAYE1385 and ABAYE1386 and ABAYE1387 and ABAYE1388 and ABAYE1389 and ((ABAYE1636 and ABAYE1637) or (ABAYE2219 and ABAYE2220)) | -
Inorganic diphosphatase | H2O + Diphosphate => H+ + 2 Phosphate | cytosol | 3.6.1.1 | ABAYE3675 | -
Polyphosphate kinase | ATP C10H12N5O13P3 + Phosphate <=> ADP C10H12N5O10P2 + Diphosphate | cytosol | - | ABAYE2803 | -

Subsystem: Oxidative phosphorylation